One subsystem of AGORA2 Salmonella enterica subsp enterica serovar Enteritidis str 561362 9 7, a genome-scale metabolic model of Salmonella enterica subsp enterica serovar Enteritidis str 561362 9 7, version 2.01: 13 reactions and 13 genes.

reaction | equation | compartment | EC | gene rule | PMID
pyridoxine 5-phosphate synthase | 3-Amino-2-oxopropyl phosphate + 1-deoxy-D-xylulose 5-phosphate → 2 Water + proton + Pyridoxine 5-phosphate + hydrogenphosphate | cytosol | 2.6.99.2 | 984232.3.2664.peg | -
Pyridoxine 5-Phosphate Oxidase | O2 + Pyridoxine 5-phosphate → Hydrogen peroxide + Pyridoxal 5-phosphate | cytosol | 1.4.3.5 | 984232.3.3874.peg | -
Pyridoxal 5-Phosphate Phosphatase | Water + Pyridoxal 5-phosphate → hydrogenphosphate + Pyridoxal | cytosol | 3.1.3.74 | 984232.3.2274_16.peg or 984232.3.4762_16.peg | -
Pyridoxal Kinase | ATP + Pyridoxal → ADP + proton + Pyridoxal 5-phosphate | cytosol | 2.7.1.35 | 984232.3.1161_11.peg or 984232.3.3872_11.peg | -
pyridoxine 5-phosphate oxidase (anaerboic | Nicotinamide adenine dinucleotide + Pyridoxine 5-phosphate → proton + Nicotinamide adenine dinucleotide - reduced + Pyridoxal 5-phosphate | cytosol | 1.4.3.5 | - | -
Erythronate 4-phosphate (4per) dehydrogenase | 4-Phospho-D-erythronate + Nicotinamide adenine dinucleotide ⇌ proton + Nicotinamide adenine dinucleotide - reduced + 2-Oxo-3-hydroxy-4-phosphobutanoate | cytosol | 1.1.1.290 | 984232.3.2107_3.peg | -
O-Phospho-4-hydroxy-L-threonine:2-oxoglutarate aminotransferase | L-glutamate + 2-Oxo-3-hydroxy-4-phosphobutanoate ⇌ 2-Oxoglutarate + O-Phospho-4-hydroxy-L-threonine | cytosol | 2.6.1.52 | 984232.3.1952.peg | -
4-Hydroxy-L-threonine synthase | Water + O-Phospho-4-hydroxy-L-threonine → 4-Hydroxy-L-threonine + hydrogenphosphate | cytosol | 4.2.3.1 | SEEE6297_RS30865 | -
NAD-dependent threonine 4-phosphate dehydrogenase | Nicotinamide adenine dinucleotide + O-Phospho-4-hydroxy-L-threonine ⇌ 2-Amino-3-oxo-4-phosphonooxybutyrate + proton + Nicotinamide adenine dinucleotide - reduced | cytosol | 1.1.1.262 | 984232.3.613_6.peg | -
Pyridoxine biosynthesis glutamine amidotransferase | Glyceraldehyde 3-phosphate + L-glutamine + D-ribulose 5-phosphate(2-) → L-glutamate + 3 Water + proton + hydrogenphosphate + Pyridoxal 5-phosphate | cytosol | 2.4.2.- | - | -
Pyridoxamine Kinase | ATP + Pyridoxamine → ADP + proton + Pyridoxamine 5-phosphate | cytosol | 2.7.1.35 | SEEE6297_RS29965 or SEEE6297_RS42290 | -
Pyridoxamine 5-Phosphate Oxidase | Water + O2 + Pyridoxamine 5-phosphate → Hydrogen peroxide + Ammonium + Pyridoxal 5-phosphate | cytosol | 1.4.3.5 | SEEE6297_RS42300 | -
Pyridoxine Kinase | ATP + Pyridoxine → ADP + proton + Pyridoxine 5-phosphate | cytosol | 2.7.1.35 | SEEE6297_RS29965 or SEEE6297_RS42290 | -

Subsystem: Vitamin B6 metabolism